Phenylalanine, tyrosine and tryptophan biosynthesis in Bacteroides gallinarum (metagenomic species pangenome msp_0520c)
Subsystem of Gut microbiome atlas model msp_0520c, a genome-scale metabolic model of Bacteroides gallinarum (metagenomic species pangenome msp_0520c). It holds 18 reactions.
The model file names no subsystems; reactions are grouped by the subsystem or pathway that their identifiers have in BiGG, VMH, KEGG or MetaCyc, so a group may be only a fragment of its pathway.

reaction | equation | compartment | EC | gene rule | PMID
rxn00474: L-Serine hydro-lyase (adding indoleglycerol-phosphate) | L-Serine + indol => H2O + L-Tryptophan | cytosol | 4.2.1.20 | - | -
rxn00490: L-Arogenate hydro-lyase (decarboxylating) | H+ + Pretyrosine => H2O + CO2 + L-Phenylalanine | cytosol | 4.2.1.51, 4.2.1.91 | - | -
rxn01332: Phosphoenolpyruvate:D-erythrose-4-phosphate | H2O + Phosphoenolpyruvate + D-Erythrose4-phosphate => Phosphate + H+ + DAHP | cytosol | 2.5.1.54, 4.1.2.15 | - | -
rxn02212: 2-Dehydro-3-deoxy-D-arabino-heptonate 7-phosphate phosphate-lyase | DAHP => Phosphate + H+ + 5-Dehydroquinate | cytosol | 4.2.3.4, 4.6.1.3 | - | -
rxn02213: 3-Dehydroquinate hydro-lyase | 5-Dehydroquinate => H2O + 3-Dehydroshikimate | cytosol | 4.2.1.10 | - | -
rxn01740: Shikimate:NADP+ 5-oxidoreductase | NADP + Shikimate <=> NADPH + H+ + 3-Dehydroshikimate | cytosol | 1.1.1.25, 1.1.1.282 | - | -
rxn01682: (1S,2R)-1-C-(indol-3-yl)glycerol 3-phosphate | Glyceraldehyde3-phosphate + indol => Indoleglycerol phosphate | cytosol | 4.1.2.8, 4.2.1.20 | - | -
rxn01739: ATP:shikimate 3-phosphotransferase | ATP + Shikimate => ADP + 3-phosphoshikimate | cytosol | 2.7.1.71 | - | -
rxn02476: Phosphoenolpyruvate:3-phosphoshikimate | Phosphoenolpyruvate + 3-phosphoshikimate <=> Phosphate + H+ + 5-O--1-Carboxyvinyl-3-phosphoshikimate | cytosol | 2.5.1.19 | - | -
rxn01255: 5-O-(1-Carboxyvinyl)-3-phosphoshikimate phosphate-lyase | 5-O--1-Carboxyvinyl-3-phosphoshikimate => Phosphate + H+ + Chorismate | cytosol | 4.2.3.5 | - | -
rxn00726: Chorismate pyruvate-lyase (amino-accepting) | NH3 + Chorismate => H2O + Pyruvate + H+ + Anthranilate | cytosol | 4.1.3.27 | - | -
rxn00791: N-(5-Phospho-D-ribosyl)anthranilate:pyrophosphate | Anthranilate + PRPP => PPi + N-5-phosphoribosyl-anthranilate | cytosol | 2.4.2.18 | - | -
rxn02508: N-(5-Phospho-beta-D-ribosyl)anthranilate ketol-isomerase | N-5-phosphoribosyl-anthranilate <=> 1-(2-carboxyphenylamino)-1-deoxyribulose 5-phosphate | cytosol | 5.3.1.24 | - | -
rxn02507: 1-(2-Carboxyphenylamino)-1-deoxy-D-ribulose-5-phosphate | H+ + 1-(2-carboxyphenylamino)-1-deoxyribulose 5-phosphate => H2O + CO2 + Indoleglycerol phosphate | cytosol | 4.1.1.48 | - | -
rxn00727: Chorismate pyruvate-lyase (amino-accepting) | L-Glutamine + Chorismate => Pyruvate + L-Glutamate + H+ + Anthranilate | cytosol | 4.1.3.27 | - | -
rxn01256: Chorismate pyruvatemutase | Chorismate => Prephenate | cytosol | 5.4.99.5 | - | -
rxn01000: Prephenate hydro-lyase (decarboxylating) | H+ + Prephenate => H2O + CO2 + Phenylpyruvate | cytosol | 4.2.1.51, 4.2.1.91 | - | -
rxn01268: Prephenate:NAD+ oxidoreductase(decarboxylating) | NAD + Prephenate => NADH + CO2 + p-hydroxyphenylpyruvate | cytosol | 1.3.1.12, 1.3.1.43, 1.3.1.52 | - | -